One subsystem of SRR22360819_bin.13 (ParkinsonLab/Chicken_microbiome), a genome-scale metabolic model of an organism or community that the file does not name: 3 reactions and 2 genes.

1. L-glutamine:D-fructose-6-phosphate isomerase (deaminating), EC 2.6.1.16, 5.3.1.19
   L-Glutamine + D-fructose-6-phosphate ⇌ L-Glutamate + D-Glucosamine phosphate  (cytosol)
   Genes: k141_162866_1827_61
   KEGG R00768; MetaNetX MNXR106675

2. L-glutamine:D-fructose-6-phosphate isomerase (deaminating), EC 2.6.1.16, 5.3.1.19
   L-Glutamine + 6-O-phosphonato-beta-D-fructofuranose ⇌ L-Glutamate + D-Glucosamine phosphate  (cytosol)
   Genes: k141_162866_1827_61

3. D-Glucosamine 1-phosphate 1,6-phosphomutase, EC 5.4.2.10
   D-Glucosamine1-phosphate ⇌ D-Glucosamine phosphate  (cytosol)
   Genes: k141_162866_3124_1847
   KEGG R02060; MetaNetX MNXR102526

Subsystem: CMP-legionaminate biosynthesis I